# Microbial metabolism in diverse environments - Mycolicibacterium pallens (part 3 of 3)
KEGG pathway mpae01120
Organism: Mycolicibacterium pallens (Prokaryotes > Bacteria > Actinomycetota > Mycolicibacterium)
The steps and any description are KEGG's general ones. This genome's genes are matched to them by orthology.

[Further reactions]
  N-Succinyl-LL-2,6-diaminoheptanedioate <=> LL-2,6-Diaminoheptanedioate. N-Succinyl-LL-2,6-diaminoheptanedioate + H2O <=> Succinate + LL-2,6-Diaminoheptanedioate (R02734, EC 3.5.1.18). Catalysed by succinyl-diaminopimelate desuccinylase: dapE (K0O64_22760).
  LL-2,6-Diaminoheptanedioate <=> meso-2,6-Diaminoheptanedioate (R02735, EC 5.1.1.7). Catalysed by diaminopimelate epimerase: dapF (K0O64_11450).
  meso-2,6-Diaminoheptanedioate <=> L-Lysine. meso-2,6-Diaminoheptanedioate <=> L-Lysine + CO2 (R00451, EC 4.1.1.20). Catalysed by diaminopimelate decarboxylase: lysA (K0O64_13115), lysA (K0O64_22060).
  D-Fructose <=> D-Fructose 1-phosphate. Protein N(pi)-phospho-L-histidine + D-Fructose <=> Protein histidine + D-Fructose 1-phosphate (R03232, EC 2.7.1.202). Catalysed by fructose PTS system EIIBC or EIIC component: K0O64_00910.
  2-Hydroxycyclohexan-1-one <=> 1-Oxa-2-oxo-3-hydroxycycloheptane. NADPH + 2-Hydroxycyclohexan-1-one + H+ + Oxygen <=> NADP+ + 1-Oxa-2-oxo-3-hydroxycycloheptane + H2O (R06622, EC 1.14.13.22). Catalysed by cyclohexanone monooxygenase: K0O64_16545, K0O64_22500.
  2-Carboxy-2,5-dihydro-5-oxofuran-2-acetate <=> 3-Carboxy-cis,cis-muconate (R03307, EC 5.5.1.2). Catalysed by 3-carboxy-cis,cis-muconate cycloisomerase: K0O64_27275.
  2-Carboxy-2,5-dihydro-5-oxofuran-2-acetate <=> 2-Oxo-2,3-dihydrofuran-5-acetate. 2-Carboxy-2,5-dihydro-5-oxofuran-2-acetate <=> 2-Oxo-2,3-dihydrofuran-5-acetate + CO2 (R03470, EC 4.1.1.44). Catalysed by 4-carboxymuconolactone decarboxylase: K0O64_12355, K0O64_21555, K0O64_25405, K0O64_26430; 3-oxoadipate enol-lactonase / 4-carboxymuconolactone decarboxylase: pcaC.
  D-Allose 6-phosphate <=> D-Allulose 6-phosphate (R09030, EC 5.3.1.6). Catalysed by ribose 5-phosphate isomerase B: K0O64_19890.
  3-Hydroxy-3-(4-methylpent-3-en-1-yl)glutaryl-CoA <=> 7-Methyl-3-oxo-6-octenoyl-CoA. 3-Hydroxy-3-(4-methylpent-3-en-1-yl)glutaryl-CoA <=> 7-Methyl-3-oxo-6-octenoyl-CoA + Acetate (R08090, EC 4.1.3.4). Catalysed by hydroxymethylglutaryl-CoA lyase: K0O64_08320.
  7-Methyl-3-oxo-6-octenoyl-CoA <=> 5-Methylhex-4-enoyl-CoA + Acetyl-CoA. 7-Methyl-3-oxo-6-octenoyl-CoA + CoA <=> 5-Methylhex-4-enoyl-CoA + Acetyl-CoA (R08091, EC 2.3.1.16). Catalysed by acetyl-CoA acyltransferase: K0O64_21600, K0O64_25915, K0O64_25980, K0O64_02675, K0O64_05735, K0O64_06190, K0O64_12690, K0O64_14985, K0O64_21535.
  (2E)-5-Methylhexa-2,4-dienoyl-CoA <=> 3-Hydroxy-5-methylhex-4-enoyl-CoA. (2E)-5-Methylhexa-2,4-dienoyl-CoA + H2O <=> 3-Hydroxy-5-methylhex-4-enoyl-CoA (R08093, EC 4.2.1.17). Catalysed by enoyl-CoA hydratase: K0O64_05800, K0O64_09510, K0O64_13360, K0O64_20570; 3-hydroxyacyl-CoA dehydrogenase / enoyl-CoA hydratase / 3-hydroxybutyryl-CoA epimerase: K0O64_24470.
  3-Hydroxy-5-methylhex-4-enoyl-CoA <=> 5-Methyl-3-oxo-4-hexenoyl-CoA. 3-Hydroxy-5-methylhex-4-enoyl-CoA + NAD+ <=> 5-Methyl-3-oxo-4-hexenoyl-CoA + NADH + H+ (R08094, EC 1.1.1.35). Catalysed by 3-hydroxyacyl-CoA dehydrogenase / enoyl-CoA hydratase / 3-hydroxybutyryl-CoA epimerase: K0O64_24470.
  5-Methyl-3-oxo-4-hexenoyl-CoA <=> 3-Methylcrotonyl-CoA. 5-Methyl-3-oxo-4-hexenoyl-CoA + CoA <=> 3-Methylcrotonyl-CoA + Acetyl-CoA (R08095, EC 2.3.1.16). Catalysed by acetyl-CoA acyltransferase: K0O64_21600, K0O64_25915, K0O64_25980, K0O64_02675, K0O64_05735, K0O64_06190, K0O64_12690, K0O64_14985, K0O64_21535.
  O-Phospho-L-serine <=> 3-Phosphonooxypyruvate. O-Phospho-L-serine + 2-Oxoglutarate <=> 3-Phosphonooxypyruvate + L-Glutamate (R04173, EC 2.6.1.52). Catalysed by phosphoserine aminotransferase: serC (K0O64_24325).
  2,3,4,5-Tetrahydrodipicolinate <=> (2S,4S)-4-Hydroxy-2,3,4,5-tetrahydrodipicolinate. 2,3,4,5-Tetrahydrodipicolinate + NAD+ + H2O <=> (2S,4S)-4-Hydroxy-2,3,4,5-tetrahydrodipicolinate + NADH + H+ (R04198, EC 1.17.1.8). Catalysed by 4-hydroxy-tetrahydrodipicolinate reductase: dapB (K0O64_11155), K0O64_20475.
  2,3,4,5-Tetrahydrodipicolinate <=> (2S,4S)-4-Hydroxy-2,3,4,5-tetrahydrodipicolinate. 2,3,4,5-Tetrahydrodipicolinate + NADP+ + H2O <=> (2S,4S)-4-Hydroxy-2,3,4,5-tetrahydrodipicolinate + NADPH + H+ (R04199, EC 1.17.1.8). Catalysed by 4-hydroxy-tetrahydrodipicolinate reductase: dapB, K0O64_20475.
  Protoanemonin <=> cis-Acetylacrylate. Protoanemonin + H2O <=> cis-Acetylacrylate (R05510, EC 3.1.1.45). Catalysed by carboxymethylenebutenolidase: K0O64_05610, K0O64_19745.
  2,3,4,5-Tetrahydrodipicolinate <=> N-Succinyl-2-L-amino-6-oxoheptanedioate. Succinyl-CoA + 2,3,4,5-Tetrahydrodipicolinate + H2O <=> CoA + N-Succinyl-2-L-amino-6-oxoheptanedioate (R04365, EC 2.3.1.117). Catalysed by 2,3,4,5-tetrahydropyridine-2,6-dicarboxylate N-succinyltransferase: dapD (K0O64_22765).
  N-Succinyl-LL-2,6-diaminoheptanedioate <=> N-Succinyl-2-L-amino-6-oxoheptanedioate. N-Succinyl-LL-2,6-diaminoheptanedioate + 2-Oxoglutarate <=> N-Succinyl-2-L-amino-6-oxoheptanedioate + L-Glutamate (R04475, EC 2.6.1.17). Catalysed by acetylornithine/N-succinyldiaminopimelate aminotransferase: K0O64_17080; N-succinyldiaminopimelate aminotransferase: K0O64_24500.
  4-Carboxy-4-hydroxy-2-oxoadipate <=> (1E,3E)-4-Hydroxybuta-1,3-diene-1,2,4-tricarboxylate. 4-Carboxy-4-hydroxy-2-oxoadipate <=> (1E)-4-Oxobut-1-ene-1,2,4-tricarboxylate + H2O (R04478, EC 4.2.1.83). Catalysed by 4-oxalmesaconate hydratase: K0O64_27705.
  cis-4-Carboxymethylenebut-2-en-4-olide <=> 2-Maleylacetate. cis-4-Carboxymethylenebut-2-en-4-olide + H2O <=> 2-Maleylacetate (R03893, EC 3.1.1.45). Catalysed by carboxymethylenebutenolidase: K0O64_05610, K0O64_19745.
  1,2-Dichloroethane <=> 2-Chloroethanol. 1,2-Dichloroethane + H2O <=> 2-Chloroethanol + Hydrochloric acid (R05284, EC 3.8.1.5). Catalysed by haloalkane dehalogenase: K0O64_24375, K0O64_27180.
  Chloroacetaldehyde <=> Chloroacetic acid. Chloroacetaldehyde + NAD+ + H2O <=> Chloroacetic acid + NADH + H+ (R05286, EC 1.2.1.3). Catalysed by aldehyde dehydrogenase (NAD+): K0O64_00945, K0O64_01495, K0O64_14605, K0O64_16015, K0O64_16500, K0O64_18520, K0O64_21415, K0O64_21680, K0O64_23320, K0O64_24650, K0O64_25420.
  Chloroacetic acid <=> Glycolate. Chloroacetic acid + H2O <=> Glycolate + Hydrochloric acid (R05287, EC 3.8.1.2). Catalysed by 2-haloacid dehalogenase: K0O64_00965, K0O64_04085.
  trans-1,3-Dichloropropene <=> trans-3-Chloro-2-propene-1-ol. trans-1,3-Dichloropropene + H2O <=> trans-3-Chloro-2-propene-1-ol + Hydrochloric acid (R05367, EC 3.8.1.5). Catalysed by haloalkane dehalogenase: K0O64_24375, K0O64_27180.
  trans-3-Chloro-2-propene-1-ol <=> trans-3-Chloroallyl aldehyde. trans-3-Chloro-2-propene-1-ol + NAD+ <=> trans-3-Chloroallyl aldehyde + NADH + H+ (R05233, EC 1.1.1.1). Catalysed by alcohol dehydrogenase: K0O64_02165; S-(hydroxymethyl)glutathione dehydrogenase / alcohol dehydrogenase: K0O64_25455; alcohol dehydrogenase, propanol-preferring: K0O64_16035, adhP.
  trans-3-Chloroallyl aldehyde <=> trans-3-Chloroacrylic acid. trans-3-Chloroallyl aldehyde + H2O <=> trans-3-Chloroacrylic acid + 2 H+ (R05237, EC 1.2.1.3). Catalysed by aldehyde dehydrogenase (NAD+): K0O64_00945, K0O64_01495, K0O64_14605, K0O64_16015, K0O64_16500, K0O64_18520, K0O64_21415, K0O64_21680, K0O64_23320, K0O64_24650, K0O64_25420.
  cis-1,3-Dichloropropene <=> cis-3-Chloro-2-propene-1-ol. cis-1,3-Dichloropropene + H2O <=> cis-3-Chloro-2-propene-1-ol + Hydrochloric acid (R05368, EC 3.8.1.5). Catalysed by haloalkane dehalogenase: K0O64_24375, K0O64_27180.
  cis-3-Chloro-2-propene-1-ol <=> cis-3-Chloroallyl aldehyde. cis-3-Chloro-2-propene-1-ol + NAD+ <=> cis-3-Chloroallyl aldehyde + NADH + H+ (R05234, EC 1.1.1.1). Catalysed by alcohol dehydrogenase: K0O64_02165; S-(hydroxymethyl)glutathione dehydrogenase / alcohol dehydrogenase: K0O64_25455; alcohol dehydrogenase, propanol-preferring: K0O64_16035, adhP.
  cis-3-Chloroallyl aldehyde <=> cis-3-Chloroacrylic acid. cis-3-Chloroallyl aldehyde + H2O <=> cis-3-Chloroacrylic acid + 2 H+ (R05238, EC 1.2.1.3). Catalysed by aldehyde dehydrogenase (NAD+): K0O64_00945, K0O64_01495, K0O64_14605, K0O64_16015, K0O64_16500, K0O64_18520, K0O64_21415, K0O64_21680, K0O64_23320, K0O64_24650, K0O64_25420.
  1,3,4,6-Tetrachloro-1,4-cyclohexadiene <=> 2,4,5-Trichloro-2,5-cyclohexadiene-1-ol. 1,3,4,6-Tetrachloro-1,4-cyclohexadiene + H2O <=> 2,4,5-Trichloro-2,5-cyclohexadiene-1-ol + Hydrochloric acid (R05369, EC 3.8.1.5). Catalysed by haloalkane dehalogenase: K0O64_24375, K0O64_27180.
  2,4,5-Trichloro-2,5-cyclohexadiene-1-ol <=> 2,5-Dichloro-2,5-cyclohexadiene-1,4-diol. 2,4,5-Trichloro-2,5-cyclohexadiene-1-ol + H2O <=> 2,5-Dichloro-2,5-cyclohexadiene-1,4-diol + Hydrochloric acid (R05370, EC 3.8.1.5). Catalysed by haloalkane dehalogenase: K0O64_24375, K0O64_27180.
  Benzoylacetyl-CoA <=> Benzoyl-CoA. Benzoylacetyl-CoA + CoA <=> Benzoyl-CoA + Acetyl-CoA (R05506, EC 2.3.1.16). Catalysed by acetyl-CoA acyltransferase: K0O64_21600, K0O64_25915, K0O64_25980, K0O64_02675, K0O64_05735, K0O64_06190, K0O64_12690, K0O64_14985, K0O64_21535.
  3-(2,3-Dihydroxyphenyl)propanoate <=> 2-Hydroxy-6-oxonona-2,4-diene-1,9-dioate. 3-(2,3-Dihydroxyphenyl)propanoate + Oxygen <=> 2-Hydroxy-6-oxonona-2,4-diene-1,9-dioate (R04376, EC 1.13.11.16). Catalysed by 2,3-dihydroxyphenylpropionate 1,2-dioxygenase: K0O64_20990.
  3-(3-Hydroxyphenyl)propanoic acid <=> 3-(2,3-Dihydroxyphenyl)propanoate. 3-(3-Hydroxyphenyl)propanoic acid + Oxygen + NADH + H+ <=> 3-(2,3-Dihydroxyphenyl)propanoate + H2O + NAD+ (R06786, EC 1.14.13.127). Catalysed by 3-(3-hydroxy-phenyl)propionate hydroxylase: K0O64_09005, K0O64_09045, K0O64_20995.
  Phenylpropanoate <=> cis-3-(Carboxy-ethyl)-3,5-cyclo-hexadiene-1,2-diol. Phenylpropanoate + Oxygen + NADH + H+ <=> cis-3-(Carboxy-ethyl)-3,5-cyclo-hexadiene-1,2-diol + NAD+ (R06782, EC 1.14.12.19). Catalysed by 3-phenylpropionate/trans-cinnamate dioxygenase ferredoxin reductase component: K0O64_27725.
  cis-2-Chloro-4-carboxymethylenebut-2-en-1,4-olide <=> 2-Chloromaleylacetate. cis-2-Chloro-4-carboxymethylenebut-2-en-1,4-olide + H2O <=> 2-Chloromaleylacetate (R05511, EC 3.1.1.45). Catalysed by carboxymethylenebutenolidase: K0O64_05610, K0O64_19745.
  trans-4-Carboxymethylenebut-2-en-4-olide <=> 2-Maleylacetate. trans-4-Carboxymethylenebut-2-en-4-olide + H2O <=> 2-Maleylacetate (R06838, EC 3.1.1.45). Catalysed by carboxymethylenebutenolidase: K0O64_05610, K0O64_19745.
  Phenanthrene <=> (+)-cis-3,4-Dihydrophenanthrene-3,4-diol. Phenanthrene + NADH + H+ + Oxygen <=> (+)-cis-3,4-Dihydrophenanthrene-3,4-diol + NAD+ (R05843, EC 1.13.11.-). Catalysed by PAH dioxygenase large subunit: K0O64_27545; PAH dioxygenase small subunit: K0O64_27550, K0O64_27570.
  Phenanthrene-3,4-diol <=> 2-Hydroxy-2H-benzo[h]chromene-2-carboxylate. Phenanthrene-3,4-diol + Oxygen <=> 2-Hydroxy-2H-benzo[h]chromene-2-carboxylate (R05650, EC 1.13.11.-). Catalysed by extradiol dioxygenase: K0O64_27335, K0O64_27590.
  cis-4-(1'-Hydroxynaphth-2'-yl)-2-oxobut-3-enoate <=> 1-Hydroxy-2-naphthaldehyde. cis-4-(1'-Hydroxynaphth-2'-yl)-2-oxobut-3-enoate + H2O <=> 1-Hydroxy-2-naphthaldehyde + Pyruvate (R05648, EC 4.1.2.-). Catalysed by hydratase-aldolase: K0O64_27580.
  1-Hydroxy-2-naphthoate <=> (3Z)-4-(2-Carboxyphenyl)-2-oxobut-3-enoate. 1-Hydroxy-2-naphthoate + Oxygen <=> (3Z)-4-(2-Carboxyphenyl)-2-oxobut-3-enoate (R07657, EC 1.13.11.38). Catalysed by 1-hydroxy-2-naphthoate dioxygenase: K0O64_27600.
  (3Z)-4-(2-Carboxyphenyl)-2-oxobut-3-enoate <=> 2-Carboxybenzaldehyde. (3Z)-4-(2-Carboxyphenyl)-2-oxobut-3-enoate + H2O <=> 2-Carboxybenzaldehyde + Pyruvate (R07713, EC 4.1.2.34). Catalysed by 4-(2-carboxyphenyl)-2-oxobut-3-enoate aldolase: K0O64_27595.
  2-Carboxybenzaldehyde <=> Phthalate. 2-Carboxybenzaldehyde + NAD+ + H2O <=> Phthalate + NADH + H+ (R05643, EC 1.2.1.78). Catalysed by 2-formylbenzoate dehydrogenase: K0O64_27450.
  (R)-Limonene <=> Limonene-1,2-epoxide. (R)-Limonene + NADH + Oxygen + H+ <=> Limonene-1,2-epoxide + NAD+ + H2O (R06398, EC 1.14.13.107). Catalysed by limonene 1,2-monooxygenase: K0O64_26315.
  Limonene-1,2-epoxide <=> Limonene-1,2-diol. Limonene-1,2-epoxide + H2O <=> Limonene-1,2-diol (R05784, EC 3.3.2.8). Catalysed by limonene-1,2-epoxide hydrolase: K0O64_11360, K0O64_19160.
  2,5-Dichloro-carboxymethylenebut-2-en-4-olide <=> 2,5-Dichloro-4-oxohex-2-enedioate. 2,5-Dichloro-carboxymethylenebut-2-en-4-olide + H2O <=> 2,5-Dichloro-4-oxohex-2-enedioate (R06835, EC 3.1.1.45). Catalysed by carboxymethylenebutenolidase: K0O64_05610, K0O64_19745.
  4'-Hydroxyacetophenone <=> 4-Hydroxyphenyl acetate. 4'-Hydroxyacetophenone + NADPH + H+ + Oxygen <=> 4-Hydroxyphenyl acetate + NADP+ + H2O (R06892, EC 1.14.13.84). Catalysed by 4-hydroxyacetophenone monooxygenase: K0O64_01410.
  1-Hydroxymethylnaphthalene <=> 1-Naphthaldehyde. 1-Hydroxymethylnaphthalene + NAD+ <=> 1-Naphthaldehyde + NADH + H+ (R06917, EC 1.1.1.1). Catalysed by alcohol dehydrogenase: K0O64_02165; S-(hydroxymethyl)glutathione dehydrogenase / alcohol dehydrogenase: K0O64_25455; alcohol dehydrogenase, propanol-preferring: K0O64_16035, adhP.
  (2-Naphthyl)methanol <=> 2-Naphthaldehyde. (2-Naphthyl)methanol + NAD+ <=> 2-Naphthaldehyde + NADH + H+ (R06927, EC 1.1.1.1). Catalysed by alcohol dehydrogenase: K0O64_02165; S-(hydroxymethyl)glutathione dehydrogenase / alcohol dehydrogenase: K0O64_25455; alcohol dehydrogenase, propanol-preferring: K0O64_16035, adhP.
  Phenylacetonitrile <=> 2-Phenylacetamide. Phenylacetonitrile + H2O <=> 2-Phenylacetamide (R07854, EC 4.2.1.84). Catalysed by nitrile hydratase subunit alpha: nthA; nitrile hydratase subunit beta: nthB.
  2-Phenylacetamide <=> Phenylacetic acid. 2-Phenylacetamide + H2O <=> Phenylacetic acid + Ammonia (R02540, EC 3.5.1.4). Catalysed by amidase: K0O64_10540, K0O64_15480, K0O64_19155, K0O64_22370.
  beta-1,2,3,4,5,6-Hexachlorocyclohexane <=> beta-2,3,4,5,6-Pentachlorocyclohexanol. beta-1,2,3,4,5,6-Hexachlorocyclohexane + H2O <=> beta-2,3,4,5,6-Pentachlorocyclohexanol + Hydrochloric acid (R07669, EC 3.8.1.5). Catalysed by haloalkane dehalogenase: K0O64_24375, K0O64_27180.
  beta-2,3,4,5,6-Pentachlorocyclohexanol <=> beta-2,3,5,6-Tetrachloro-1,4-cyclohexanediol. beta-2,3,4,5,6-Pentachlorocyclohexanol + H2O <=> beta-2,3,5,6-Tetrachloro-1,4-cyclohexanediol + Hydrochloric acid (R07670, EC 3.8.1.5). Catalysed by haloalkane dehalogenase: K0O64_24375, K0O64_27180.
  Bromoxynil <=> 3,5-Dibromo-4-hydroxybenzamide. Bromoxynil + H2O <=> 3,5-Dibromo-4-hydroxybenzamide (R07780, EC 4.2.1.84). Catalysed by nitrile hydratase subunit alpha: nthA; nitrile hydratase subunit beta: nthB.
  Thiobenzamide <=> Thiobenzamide S-oxide. Thiobenzamide + Oxygen + NADPH + H+ <=> Thiobenzamide S-oxide + NADP+ + H2O (R07836, EC 1.14.13.-). Catalysed by monooxygenase: K0O64_08970, K0O64_28385.
  Thiobenzamide S-oxide <=> Thiobenzamide S,S-dioxide. Thiobenzamide S-oxide + NADPH + H+ + Oxygen <=> Thiobenzamide S,S-dioxide + NADP+ + H2O (R07837, EC 1.14.13.-). Catalysed by monooxygenase: K0O64_08970, K0O64_28385.
  Benzonitrile <=> Benzamide. Benzonitrile + H2O <=> Benzamide (R05596, EC 4.2.1.84). Catalysed by nitrile hydratase subunit alpha: nthA; nitrile hydratase subunit beta: nthB.
  Benzamide <=> Benzoate. Benzamide + H2O <=> Benzoate + Ammonia (R05590, EC 3.5.1.4). Catalysed by amidase: K0O64_10540, K0O64_15480, K0O64_19155, K0O64_22370.
  Trinitrotoluene <=> 4-Hydroxylamino-2,6-dinitrotoluene. Trinitrotoluene + 2 NADPH + 2 H+ <=> 4-Hydroxylamino-2,6-dinitrotoluene + 2 NADP+ + H2O (R08014, EC 1.-.-.-). Catalysed by N-ethylmaleimide reductase: K0O64_24560.
  2,4-Diamino-6-nitrotoluene <=> 2,4-Diamino-6-hydroxylaminotoluene (R08034, EC 1.12.99.6, 1.2.7.1). Catalysed by pyruvate ferredoxin oxidoreductase alpha subunit: K0O64_20135; pyruvate ferredoxin oxidoreductase beta subunit: K0O64_20140; pyruvate ferredoxin oxidoreductase gamma subunit: K0O64_20130; hydrogenase large subunit: K0O64_09905; hydrogenase small subunit: K0O64_09910; uptake hydrogenase small subunit: K0O64_09730; uptake hydrogenase large subunit: K0O64_09735.
  Trinitrotoluene <=> 4-Hydroxylamino-2,6-dinitrotoluene. Trinitrotoluene + 2 NADH + 2 H+ <=> 4-Hydroxylamino-2,6-dinitrotoluene + 2 NAD+ + H2O (R08017, EC 1.-.-.-). Catalysed by N-ethylmaleimide reductase: K0O64_24560.
  Trinitrotoluene <=> 2-Hydroxylamino-4,6-dinitrotoluene. Trinitrotoluene + 2 NADH + 2 H+ <=> 2-Hydroxylamino-4,6-dinitrotoluene + 2 NAD+ + H2O (R08042, EC 1.-.-.-). Catalysed by N-ethylmaleimide reductase: K0O64_24560.
  Links (R)-(+)-Citronellal and Citronellate. (R)-(+)-Citronellal + NAD+ + H2O <=> Citronellate + NADH + H+ (R08087, EC 1.2.1.-). Catalysed by citronellol/citronellal dehydrogenase: K0O64_07655, K0O64_21275, K0O64_22515.
  Links (S)-(-)-Citronellal and Citronellate. (S)-(-)-Citronellal + NAD+ + H2O <=> Citronellate + NADH + H+ (R08096, EC 1.2.1.-). Catalysed by citronellol/citronellal dehydrogenase: K0O64_07655, K0O64_21275, K0O64_22515.
  5-Fluoromuconolactone <=> 2-Maleylacetate. 5-Fluoromuconolactone + H2O <=> 2-Maleylacetate + Hydrofluoric acid (R08120, EC 3.1.1.45). Catalysed by carboxymethylenebutenolidase: K0O64_05610, K0O64_19745.
  4-Fluoromuconolactone <=> 2-Maleylacetate. 4-Fluoromuconolactone + H2O <=> 2-Maleylacetate + Hydrofluoric acid (R08121, EC 3.1.1.45). Catalysed by carboxymethylenebutenolidase: K0O64_05610, K0O64_19745.
  2,3,5-Trichlorodienelactone <=> 2,3,5-Trichloromaleylacetate. 2,3,5-Trichlorodienelactone + H2O <=> 2,3,5-Trichloromaleylacetate (R09136, EC 3.1.1.45). Catalysed by carboxymethylenebutenolidase: K0O64_05610, K0O64_19745.
  3-Chloro-2-methyldienelactone <=> 3-Chloro-2-methylmaleylacetate. 3-Chloro-2-methyldienelactone + H2O <=> 3-Chloro-2-methylmaleylacetate (R09220, EC 3.1.1.45). Catalysed by carboxymethylenebutenolidase: K0O64_05610, K0O64_19745.
  2-Chloro-5-methyl-cis-dienelactone <=> 2-Chloro-5-methylmaleylacetate. 2-Chloro-5-methyl-cis-dienelactone + H2O <=> 2-Chloro-5-methylmaleylacetate (R09222, EC 3.1.1.45). Catalysed by carboxymethylenebutenolidase: K0O64_05610, K0O64_19745.
  (S)-Limonene <=> (4S)-Limonene-1,2-epoxide. (S)-Limonene + NADH + H+ + Oxygen <=> (4S)-Limonene-1,2-epoxide + NAD+ + H2O (R09385, EC 1.14.13.107). Catalysed by limonene 1,2-monooxygenase: K0O64_26315.
  (4S)-Limonene-1,2-epoxide <=> (1R,2R,4S)-Limonene-1,2-diol. (4S)-Limonene-1,2-epoxide + H2O <=> (1R,2R,4S)-Limonene-1,2-diol (R09387, EC 3.3.2.8). Catalysed by limonene-1,2-epoxide hydrolase: K0O64_11360, K0O64_19160.
  (S)-Limonene <=> (4S)-Limonene-1,2-epoxide. (S)-Limonene + NADPH + Oxygen + H+ <=> (4S)-Limonene-1,2-epoxide + NADP+ + H2O (R09389, EC 1.14.13.107). Catalysed by limonene 1,2-monooxygenase: K0O64_26315.
  (R)-Limonene <=> Limonene-1,2-epoxide. (R)-Limonene + NADPH + Oxygen + H+ <=> Limonene-1,2-epoxide + NADP+ + H2O (R09393, EC 1.14.13.107). Catalysed by limonene 1,2-monooxygenase: K0O64_26315.
  Cholesterol <=> Cholest-4-en-3-one. Cholesterol + NAD+ <=> Cholest-4-en-3-one + NADH + H+ (R09920, EC 1.1.1.145, 5.3.3.1). Catalysed by 3beta-hydroxy-Delta5-steroid dehydrogenase / steroid Delta-isomerase: K0O64_06045.
  1D-chiro-Inositol <=> 1-Keto-D-chiro-inositol. 1D-chiro-Inositol + NAD+ <=> 1-Keto-D-chiro-inositol + NADH + H+ (R09951, EC 1.1.1.369). Catalysed by myo-inositol 2-dehydrogenase / D-chiro-inositol 1-dehydrogenase: K0O64_19650, K0O64_19730.
  5-Androstene-3,17-dione <=> Androstenedione (R09955, EC 5.3.3.1). Catalysed by steroid Delta-isomerase: K0O64_05880, K0O64_25465, K0O64_25790.
  Links beta-Citronellol and (R)-(+)-Citronellal. beta-Citronellol + NAD+ <=> (R)-(+)-Citronellal + NADH + H+ (R10125, EC 1.1.1.-). Catalysed by citronellol/citronellal dehydrogenase: K0O64_07655, K0O64_21275, K0O64_22515.
  Links (-)-Citronellol and (S)-(-)-Citronellal. (-)-Citronellol + NAD+ <=> (S)-(-)-Citronellal + NADH + H+ (R10126, EC 1.1.1.-). Catalysed by citronellol/citronellal dehydrogenase: K0O64_07655, K0O64_21275, K0O64_22515.
  Methanesulfonic acid <=> Sulfite. Methanesulfonic acid + Reduced FMN + Oxygen <=> FMN + Sulfite + H2O + Formaldehyde (R10206, EC 1.14.14.34, 1.14.14.5). Catalysed by alkanesulfonate monooxygenase: K0O64_14230, K0O64_18895.
  3,24-Dioxocholest-4-en-26-oyl-CoA <=> 3-Oxochol-4-en-24-oyl-CoA. 3,24-Dioxocholest-4-en-26-oyl-CoA + CoA <=> 3-Oxochol-4-en-24-oyl-CoA + Propanoyl-CoA (R13467, EC 2.3.1.16). Catalysed by acetyl-CoA acyltransferase: K0O64_21600, K0O64_25915, K0O64_25980, K0O64_02675, K0O64_05735, K0O64_06190, K0O64_12690, K0O64_14985, K0O64_21535.
  3-Oxochol-4-en-24-oyl-CoA <=> 3-Oxochol-4,22-dien-24-oyl-CoA. 3-Oxochol-4-en-24-oyl-CoA + Acceptor <=> 3-Oxochol-4,22-dien-24-oyl-CoA + Reduced acceptor (R13468, EC 1.3.99.-). Catalysed by 3-oxochol-4-en-24-oyl-CoA dehydrogenase: K0O64_26080.
  (22S)-Hydroxy-3-oxochol-4-en-24-oyl-CoA <=> 3,22-Dioxochol-4-en-24-oyl-CoA. (22S)-Hydroxy-3-oxochol-4-en-24-oyl-CoA + NAD+ <=> 3,22-Dioxochol-4-en-24-oyl-CoA + NADH + H+ (R13470, EC 1.1.1.-). Catalysed by (22S)-hydroxy-3-oxochol-4-en-24-oyl-CoA dehydrogenase: K0O64_25695.
  3,22-Dioxochol-4-en-24-oyl-CoA <=> 3-Oxopregnene-20-carboxyl-CoA. 3,22-Dioxochol-4-en-24-oyl-CoA + CoA <=> 3-Oxopregnene-20-carboxyl-CoA + Acetyl-CoA (R13471, EC 2.3.1.16). Catalysed by acetyl-CoA acyltransferase: K0O64_21600, K0O64_25915, K0O64_25980, K0O64_02675, K0O64_05735, K0O64_06190, K0O64_12690, K0O64_14985, K0O64_21535.
  3-Oxo-4,17-pregnadiene-20-carboxyl-CoA <=> 17-Hydroxy-3-oxo-4-pregnene-20-carboxyl-CoA. 3-Oxo-4,17-pregnadiene-20-carboxyl-CoA + H2O <=> 17-Hydroxy-3-oxo-4-pregnene-20-carboxyl-CoA (R13473, EC 4.2.1.-). Catalysed by 3-oxo-4,17-pregnadiene-20-carboxyl-CoA hydratase alpha subunit: K0O64_25895; 3-oxo-4,17-pregnadiene-20-carboxyl-CoA hydratase beta subunit: K0O64_25890.
  17-Hydroxy-3-oxo-4-pregnene-20-carboxyl-CoA <=> Androstenedione. 17-Hydroxy-3-oxo-4-pregnene-20-carboxyl-CoA <=> Androstenedione + Propanoyl-CoA (R13474, EC 4.1.3.-). Catalysed by 17-hydroxy-3-oxo-4-pregnene-20-carboxyl-CoA lyase: K0O64_25885.
  3-[(3aS,4S,5R,7aS)-5-Hydroxy-7a-methyl-1-oxooctahydro-1H-inden-4-yl]-3-oxopropanoyl-CoA <=> (3aS,4S,5R,7aS)-5-Hydroxy-7a-methyl-1-oxooctahydro-1H-indene-4-carboxyl-CoA + Acetyl-CoA. 3-[(3aS,4S,5R,7aS)-5-Hydroxy-7a-methyl-1-oxooctahydro-1H-inden-4-yl]-3-oxopropanoyl-CoA + CoA <=> (3aS,4S,5R,7aS)-5-Hydroxy-7a-methyl-1-oxooctahydro-1H-indene-4-carboxyl-CoA + Acetyl-CoA (R13479, EC 2.3.1.16). Catalysed by acetyl-CoA acyltransferase: K0O64_21600, K0O64_25915, K0O64_25980, K0O64_02675, K0O64_05735, K0O64_06190, K0O64_12690, K0O64_14985, K0O64_21535.
  (3aS,4S,5R,7aS)-5-Hydroxy-7a-methyl-1-oxooctahydro-1H-indene-4-carboxyl-CoA <=> (7aS)-7a-Methyl-1,5-dioxo-2,3,5,6,7,7a-hexahydro-1H-indene-4-carboxyl-CoA (R13480). Catalysed by hydroxylacyl dehydrogenase: K0O64_25990; acyl-CoA dehydrogenase: K0O64_25960.
  (3R)-2-(2-carboxyethyl)-3-methyl-6-oxocyclohex-1-ene-1-carboxyl-CoA <=> 9-Carboxy-6-methyl-3,7-dioxononanoyl-CoA. (3R)-2-(2-carboxyethyl)-3-methyl-6-oxocyclohex-1-ene-1-carboxyl-CoA + H2O <=> 9-Carboxy-6-methyl-3,7-dioxononanoyl-CoA (R13482, EC 4.1.-.-). Catalysed by COCHEA-CoA hydrolase alpha subunit: K0O64_25950; COCHEA-CoA hydrolase beta subunit: K0O64_25955.
  9-Carboxy-6-methyl-3,7-dioxononanoyl-CoA <=> 7-Carboxy-4-methyl-5-oxoheptanoyl-CoA. 9-Carboxy-6-methyl-3,7-dioxononanoyl-CoA + CoA <=> 7-Carboxy-4-methyl-5-oxoheptanoyl-CoA + Acetyl-CoA (R13483, EC 2.3.1.16). Catalysed by acetyl-CoA acyltransferase: K0O64_21600, K0O64_25915, K0O64_25980, K0O64_02675, K0O64_05735, K0O64_06190, K0O64_12690, K0O64_14985, K0O64_21535.
  Guanidine <=> Carboxyguanidine. ATP + Guanidine + HCO3- <=> ADP + Orthophosphate + Carboxyguanidine (R13626, EC 6.3.4.26). Catalysed by urea/guanidine carboxylase: K0O64_18400.
  Carboxyguanidine <=> Urea-1-carboxylate. Carboxyguanidine + H2O <=> Urea-1-carboxylate + Ammonia (R13628, EC 3.5.1.140). Catalysed by carboxyguanidine deiminase: K0O64_18390; carboxyguanidine deiminase: K0O64_18395.
  Triuret <=> 1-Carboxybiuret. Triuret + H2O <=> 1-Carboxybiuret + Ammonia (R13636, EC 3.5.2.-). Catalysed by triuret hydrolase: K0O64_20555.

[Other genes on the map]
  K0O64_06255: CoA transferase [K01796; EC 5.1.99.4]
  K0O64_24515: CoA transferase [K01796; EC 5.1.99.4]
  K0O64_27730: (2Fe-2S)-binding protein [K04755]
  sfnG (K0O64_23695): dimethyl sulfone monooxygenase SfnG [K17228; EC 1.14.14.35]
  K0O64_25905: acyl-CoA/acyl-ACP dehydrogenase [K22821; EC 1.3.99.-]
  K0O64_25900: acyl-CoA dehydrogenase family protein [K22822; EC 1.3.99.-]
  K0O64_10750: glucose 1-dehydrogenase [K22969; EC 1.1.1.47]
  K0O64_25870: 3-alpha,7-alpha, 12-alpha-trihydroxy-5-beta-cholest-24-enoyl-CoA hydratase [K28218; EC 4.2.1.-]
  K0O64_26015: acyl-CoA/acyl-ACP dehydrogenase [K28221; EC 1.3.99.-]
  K0O64_25995: acyl-CoA dehydrogenase family protein [K28222; EC 1.3.99.-]
  K0O64_25935: SDR family oxidoreductase [K28225; EC 1.1.-.-]
  K0O64_25945: enoyl-CoA hydratase family protein [K28227; EC 4.1.-.-]
  K0O64_26005: acyl-CoA dehydrogenase family protein [K28230; EC 1.3.99.-]
  K0O64_26010: acyl-CoA dehydrogenase family protein [K28231; EC 1.3.99.-]
  K0O64_01810: enoyl-CoA hydratase [K28232; EC 4.2.1.-]
  K0O64_14685: enoyl-CoA hydratase [K28232; EC 4.2.1.-]
  K0O64_16585: enoyl-CoA hydratase [K28232; EC 4.2.1.-]

[Modules complete in this genome]
  Pentose phosphate pathway (Pentose phosphate cycle) (M00004)
  Pentose phosphate pathway, oxidative phase, glucose-6P => ribulose-5P (M00006)
  Pentose phosphate pathway, non-oxidative phase, fructose-6P => ribose-5P (M00007)
  Assimilatory sulfate reduction, sulfate => H2S (M00176)
  Trans-cinnamate degradation, trans-cinnamate => acetyl-CoA (M00545)
  Dissimilatory nitrate reduction, nitrate => ammonia (M00530)
  Phosphate acetyltransferase-acetate kinase pathway, acetyl-CoA => acetate (M00579)
  Phthalate degradation, phthalate => protocatechuate (M00636)
  Reductive pentose phosphate cycle (Calvin cycle) (M00165)
